Inorganic Ion Transport and Metabolism in an organism or community that the file does not name
Subsystem of P3_G6 (Mvgnu/glyclact), a genome-scale metabolic model of an organism or community that the file does not name. It holds 50 reactions and 45 genes.
The model file names no subsystems; reactions are grouped by the subsystem or pathway that their identifiers have in BiGG, VMH, KEGG or MetaCyc, so a group may be only a fragment of its pathway.

- Calcium [cytosol] + H+ [periplasm] => Calcium [periplasm] + H+ [cytosol]. Calcium (Ca+2) transport out via proton antiport (periplasm), encoded by ACHFPADA_02596.
- Cadmium [periplasm] => Cadmium [cytosol]. Cadmium (+2) transport in via permease (no H+), no gene assigned.
- 2 Chloride [cytosol] + H+ [periplasm] => 2 Chloride [periplasm] + H+ [cytosol]. Chloride transport out via proton antiport (2:1) (periplasm), no gene assigned.
- 4 Cu+ + 4 H+ + O2 => 4 Copper + 2 H2O in the periplasm. Cuprous Oxidase (Cu+1) (EC 1.16.3), no gene assigned.
- 2-3-dihydroxybenzoylserine trimer-Fe-III [extracellular space] + H+ [periplasm] => 2-3-dihydroxybenzoylserine trimer-Fe-III [periplasm] + H+ [cytosol]. 23dhbsz3  Fe III import, no gene assigned.
- ATP [cytosol] + 2-3-dihydroxybenzoylserine trimer-Fe-III [periplasm] + H2O [cytosol] => ADP [cytosol] + 2-3-dihydroxybenzoylserine trimer-Fe-III [cytosol] + H+ [cytosol] + Phosphate [cytosol]. 23dhbsz3 Fe III transport via ABC system periplasm, encoded by ACHFPADA_00437 and ACHFPADA_00440 and ACHFPADA_01780 and ACHFPADA_01782.
- 2 2-3-dihydroxybenzoylserine trimer-Fe-III + NADPH => 2 2-3-dihydroxybenzoylserine trimer + 2 Fe2+ + 3 H+ + NADP+ in the cytosol. Fe(III)-(2,3-dihydroxybenzoylserine)3 reductase via NADPH, encoded by ACHFPADA_00441.
- 2-3-dihydroxybenzoylserine trimer + H2O => 2-3-dihydroxybenzoylserine dimer + 2,3-dihydroxybenzoylserine + H+ in the cytosol. 23DHBS polymer hydrolase, no gene assigned.
- 2-3-dihydroxybenzoylserine dimer + H2O => 2 2,3-dihydroxybenzoylserine + H+ in the cytosol. 23DHBS polymer hydrolase, no gene assigned.
- Reduced FMN + Isethionic acid + O2 => FMN C17H19N4O9P + Glycolaldehyde + H2O + H+ + Sulfite in the cytosol. FMNH2-dependent monooxygenase (EC 1.14.14.5), encoded by ACHFPADA_00372 or ACHFPADA_00583.
- Ethanesulfonate + Reduced FMN + O2 => Acetaldehyde + FMN C17H19N4O9P + H2O + H+ + Sulfite in the cytosol. FMNH2-dependent monooxygenase (ethanesulfonate), no gene assigned.
- Butanesulfonate + Reduced FMN + O2 => Butanal + FMN C17H19N4O9P + H2O + H+ + Sulfite in the cytosol. FMNH2-dependent monooxygenase (butanesulfonate) (EC 1.14.14.5), no gene assigned.
- Reduced FMN + O2 + Sulfoacetate => FMN C17H19N4O9P + Glyoxylate + H2O + H+ + Sulfite in the cytosol. FMNH2-dependent monooxygenase (sulfoacetate), no gene assigned.
- ATP [cytosol] + Fe2+ [periplasm] + H2O [cytosol] => ADP [cytosol] + Fe2+ [cytosol] + H+ [cytosol] + Phosphate [cytosol]. Iron (II) transport via ABC system (periplasm), encoded by ACHFPADA_02798 or ACHFPADA_03008.
- 2 Fe(III)dicitrate + NADPH => 4 Citrate + 2 Fe2+ + H+ + NADP+ in the cytosol. Ferric-dicitrate reductase via nadph, encoded by ACHFPADA_00441.
- ATP [cytosol] + Fe(III)dicitrate [periplasm] + H2O [cytosol] => ADP [cytosol] + 2 Citrate [cytosol] + Iron (Fe3+) [cytosol] + H+ [cytosol] + Phosphate [cytosol]. Iron transport from ferric-dicitrate via ABC system (periplasm), encoded by ACHFPADA_01104 or ACHFPADA_01783 or ACHFPADA_03585 or (ACHFPADA_01783 and ACHFPADA_02249) or (ACHFPADA_01929 and ACHFPADA_01930 and ACHFPADA_03223).
- ATP [cytosol] + Fe-enterobactin [periplasm] + H2O [cytosol] => ADP [cytosol] + Fe-enterobactin [cytosol] + H+ [cytosol] + Phosphate [cytosol]. Fe-enterobactin transport via ABC system (periplasm) (EC 3.6.3.34), encoded by (ACHFPADA_00437 and ACHFPADA_01780 and ACHFPADA_01782) or (ACHFPADA_00437 and ACHFPADA_00440 and ACHFPADA_01780 and ACHFPADA_01782).
- 2 Fe-enterobactin + NADPH => 2 Enterochelin + 2 Fe2+ + H+ + NADP+ in the cytosol. Fe-enterobactin reduction via nadph, encoded by ACHFPADA_00441.
- Enterochelin [periplasm] + H+ [periplasm] => Enterochelin [extracellular space] + H+ [cytosol]. Enterochelin transport (secretion periplasm), no gene assigned.
- 4 Fe2+ + 4 H+ + O2 => 4 Iron (Fe3+) + 2 H2O in the periplasm. Ferroxidase (EC 1.16.3.1), no gene assigned.
- ATP [cytosol] + Iron (Fe3+) [periplasm] + H2O [cytosol] => ADP [cytosol] + Iron (Fe3+) [cytosol] + H+ [cytosol] + Phosphate [cytosol]. Iron (III) transport via ABC system (periplasm to cytoplasm) (EC 3.6.3.30), encoded by ACHFPADA_02701 or (ACHFPADA_01338 and ACHFPADA_02701).
- ATP [cytosol] + H2O [cytosol] + Manganese [periplasm] => ADP [cytosol] + H+ [cytosol] + Manganese [cytosol] + Phosphate [cytosol]. Manganese Mn2 transport via ABC system periplasm (EC 3.6.3.35), encoded by ACHFPADA_02792 or ACHFPADA_03008.
- ATP [cytosol] + H2O [cytosol] + Molybdate [periplasm] => ADP [cytosol] + H+ [cytosol] + Molybdate [cytosol] + Phosphate [cytosol]. Molybdate transport via ABC system (periplasm) (EC 3.6.3.29), encoded by ACHFPADA_01613 or ACHFPADA_02287 or ACHFPADA_02701 or ACHFPADA_03223.
- 2 H+ [periplasm] + Sodium [cytosol] => 2 H+ [cytosol] + Sodium [periplasm]. Sodium proton antiporter (H:NA is 2) (periplasm), encoded by ACHFPADA_01928 or ACHFPADA_02852.
- H+ [periplasm] + Sodium [cytosol] => H+ [cytosol] + Sodium [periplasm]. Sodium transport out via proton antiport (cytoplasm to periplasm), encoded by ACHFPADA_02596.
- Ammonium [periplasm] <=> Ammonium [cytosol]. Ammonia reversible transport (periplasm), spontaneous (no gene).
- O2 [periplasm] <=> O2 [cytosol]. O2 transport via diffusion (periplasm), spontaneous (no gene).
- ATP [cytosol] + H2O [cytosol] + Phosphate [periplasm] => ADP [cytosol] + H+ [cytosol] + 2 Phosphate [cytosol]. Phosphate transport via ABC system (uptake, periplasm) (EC 3.6.3.27), encoded by ACHFPADA_00707 or ACHFPADA_00708.
- ATP [cytosol] + H2O [cytosol] + Salmochelin-S4-Fe-III [periplasm] => ADP [cytosol] + H+ [cytosol] + Phosphate [cytosol] + Salmochelin-S4-Fe-III [cytosol]. Salmochelin S4 Fe III transport via ABC system periplasm, encoded by (ACHFPADA_00437 and ACHFPADA_01780 and ACHFPADA_01782) or (ACHFPADA_00437 and ACHFPADA_00440 and ACHFPADA_01780 and ACHFPADA_01782).
- Reduced FMN + 2 Salmochelin-S4-Fe-III => 2 Fe2+ + FMN C17H19N4O9P + 4 H+ + 2 Salmochelin-S4 in the cytosol. Salmochelin S4 Fe III reduction Fe III unloading, no gene assigned.
- H+ [periplasm] + Salmochelin-S4 [periplasm] => H+ [cytosol] + Salmochelin-S4 [extracellular space]. Salmochelin S4 transport secretion periplasm, no gene assigned.
- ATP [cytosol] + H2O [cytosol] + Selenate [periplasm] => ADP [cytosol] + H+ [cytosol] + Phosphate [cytosol] + Selenate [cytosol]. Selenatenate transport via ABC system (periplasm), encoded by ACHFPADA_01613 or ACHFPADA_02701 or (ACHFPADA_01181 and ACHFPADA_01182 and ACHFPADA_01183).
- 2 H+ [periplasm] + Selenate [periplasm] => 2 H+ [cytosol] + Selenate [cytosol]. Selenate transport via proton symport (periplasm), encoded by ACHFPADA_01613.
- ATP [cytosol] + H2O [cytosol] + Selenite [periplasm] => ADP [cytosol] + H+ [cytosol] + Phosphate [cytosol] + Selenite [cytosol]. Selenite ABC transporter (periplasm), encoded by ACHFPADA_01613.
- H+ [periplasm] + Selenite [periplasm] => H+ [cytosol] + Selenite [cytosol]. Selenite transport via proton symport (periplasm), encoded by ACHFPADA_01613.
- H+ [periplasm] + Sulfate [periplasm] => H+ [cytosol] + Sulfate [cytosol]. Sulfate transport in via proton symport (periplasm to cytoplasm), encoded by ACHFPADA_01960.
- ATP [cytosol] + H2O [cytosol] + Sulfate [periplasm] => ADP [cytosol] + H+ [cytosol] + Phosphate [cytosol] + Sulfate [cytosol]. Sulfate transport via ABC system (periplasm) (EC 3.6.3.25), encoded by ACHFPADA_01613 or ACHFPADA_02287 or ACHFPADA_02701 or ACHFPADA_03223.
- ATP [cytosol] + H2O [cytosol] + Thiosulfate [periplasm] => ADP [cytosol] + H+ [cytosol] + Phosphate [cytosol] + Thiosulfate [cytosol]. Thiosulfate transport via ABC system (periplasm) (EC 3.6.3.25), encoded by ACHFPADA_01613 or ACHFPADA_02701 or ACHFPADA_03223.
- ATP [cytosol] + H2O [cytosol] + Zinc [periplasm] => ADP [cytosol] + H+ [cytosol] + Phosphate [cytosol] + Zinc [cytosol]. Zinc (Zn+2) transport via ABC system (periplasm) (EC 3.6.3.5), encoded by ACHFPADA_00912 or ACHFPADA_02792 or ACHFPADA_03223.
- ATP [cytosol] + Co2+ [cytosol] + H2O [cytosol] => ADP [cytosol] + Co2+ [periplasm] + H+ [cytosol] + Phosphate [cytosol]. Cobalt (Co+2) ABC transporter (periplasm), encoded by ACHFPADA_00912 and ACHFPADA_01338.
- ATP [cytosol] + Co2+ [periplasm] + H2O [cytosol] => ADP [cytosol] + Co2+ [cytosol] + H+ [cytosol] + Phosphate [cytosol]. Cobalt II transport via ABC system periplasm I, encoded by ACHFPADA_00912 and ACHFPADA_01338.
- ATP [cytosol] + H2O [cytosol] + Potassium [periplasm] => ADP [cytosol] + H+ [cytosol] + Potassium [cytosol] + Phosphate [cytosol]. Potassium ABC transporter (periplasm) (EC 3.6.3.10, 3.6.3.12), encoded by ACHFPADA_03652 or ACHFPADA_03655 or (ACHFPADA_03652 and ACHFPADA_03653).
- H+ [periplasm] + Potassium [cytosol] => H+ [cytosol] + Potassium [periplasm]. Potassium transport out via proton antiport (periplasm), encoded by ACHFPADA_02577 or ACHFPADA_02596.
- H+ [periplasm] + Potassium [periplasm] => H+ [cytosol] + Potassium [cytosol]. Potassium transport in via proton symport (periplasm), encoded by ACHFPADA_02272.
- 2 H+ [periplasm] + Magnesium [cytosol] => 2 H+ [cytosol] + Magnesium [periplasm]. Magnesium (Mg+2) transport in/out via proton antiport (periplasm), no gene assigned.
- ATP [cytosol] + H2O [cytosol] + Magnesium [periplasm] => ADP [cytosol] + H+ [cytosol] + Magnesium [cytosol] + Phosphate [cytosol]. Magnesium (Mg+2) ABC transporter (ubtake, periplasm) (EC 3.6.3.2), encoded by ACHFPADA_00067 and ACHFPADA_03386.
- ATP [cytosol] + H2O [cytosol] + Nickel [cytosol] => ADP [cytosol] + H+ [cytosol] + Nickel [periplasm] + Phosphate [cytosol]. Nickle (Ni+2) ABC transporter (periplasm) (EC 3.6.3.24), encoded by ACHFPADA_02792.
- ATP [cytosol] + H2O [cytosol] + Nickel [periplasm] => ADP [cytosol] + H+ [cytosol] + Nickel [cytosol] + Phosphate [cytosol]. Nickel transport via ABC system (uptake, periplasm) (EC 3.6.3.24), encoded by ACHFPADA_01332 or (ACHFPADA_00846 and ACHFPADA_02730) or (ACHFPADA_00912 and ACHFPADA_01338) or (ACHFPADA_00364 and ACHFPADA_00846 and ACHFPADA_02730) or (ACHFPADA_00846 and ACHFPADA_00894 and ACHFPADA_01987) or (ACHFPADA_00846 and ACHFPADA_01229 and ACHFPADA_02730 and ACHFPADA_02792).
Boundary reactions, extracellular space, both ways: Selenite; Selenate.

Genes: ACHFPADA_02596, ACHFPADA_00912, ACHFPADA_01338, ACHFPADA_00437, ACHFPADA_00440, ACHFPADA_01780, ACHFPADA_01782, ACHFPADA_00372, ACHFPADA_00583, ACHFPADA_02798, ACHFPADA_03008, ACHFPADA_00441, ACHFPADA_01104, ACHFPADA_01783, ACHFPADA_03585, ACHFPADA_02249, ACHFPADA_01929, ACHFPADA_01930, ACHFPADA_03223, ACHFPADA_02701, ACHFPADA_03652, ACHFPADA_03655, ACHFPADA_03653, ACHFPADA_02272, ACHFPADA_02577, ACHFPADA_00067, ACHFPADA_03386, ACHFPADA_02792, ACHFPADA_01613, ACHFPADA_02287, ACHFPADA_01928, ACHFPADA_02852, ACHFPADA_01332, ACHFPADA_00846, ACHFPADA_02730, ACHFPADA_00364, ACHFPADA_00894, ACHFPADA_01987, ACHFPADA_01229, ACHFPADA_00707, ACHFPADA_00708, ACHFPADA_01181, ACHFPADA_01182, ACHFPADA_01183, ACHFPADA_01960